One subsystem of AGORA2 Enterococcus faecium VRE 110, a genome-scale metabolic model of Enterococcus faecium VRE 110, version 2.01: 4 reactions and 6 genes.

- D-Erythrose 4-phosphate + H2O + NAD+ ⇌ 4-Phospho-D-erythronate + 2 H+ + NADH in the cytosol. Erythrose 4-phosphate dehydrogenase (EC 1.2.1.72), encoded by 1157473.3.1241.peg or 1157473.3.1925.peg.
- 4-Phospho-D-erythronate + NAD+ ⇌ H+ + NADH + 2-Oxo-3-hydroxy-4-phosphobutanoate in the cytosol. Erythronate 4-phosphate (4per) dehydrogenase (EC 1.1.1.290), encoded by 1157473.3.192_4.peg or 1157473.3.49_4.peg or 1157473.3.50_4.peg.
- Glyceraldehyde 3-phosphate + L-glutamine + D-ribulose 5-phosphate(2-) → L-glutamate + 3 H2O + H+ + phosphate + Pyridoxal 5-phosphate in the cytosol. Pyridoxine biosynthesis glutamine amidotransferase (EC 2.4.2.-), no gene assigned.
- ATP + Pyridoxal → ADP + H+ + Pyridoxal 5-phosphate in the cytosol. Pyridoxal Kinase (EC 2.7.1.35), encoded by 1157473.3.1821_12.peg.

Subsystem: Vitamin B6 metabolism